One subsystem of SRR22360836_bin.7 (ParkinsonLab/Chicken_microbiome), a genome-scale metabolic model of an organism or community that the file does not name: 3 reactions and 1 gene.

reaction | equation | compartment | EC | gene rule | PMID
3-Oxopropanoate:NAD+ oxidoreductase (decarboxylating, CoA-acetylating) | NAD + CoA + 3-Oxopropanoate -> NADH + CO2 + Acetyl-CoA | cytosol | 1.2.1.18 | k141_30566_2893_1448 | -
3-Oxopropanoate:NADP+ oxidoreductase (decarboxylating, CoA-acetylating) | NADP + CoA + 3-Oxopropanoate -> NADPH + CO2 + Acetyl-CoA | cytosol | 1.2.1.18 | k141_30566_2893_1448 | -
3-oxopropanoate:NADP+ oxidoreductase (CoA-malonylating) | NADP + CoA + 3-Oxopropanoate <-> H+ + NADPH + Malonyl-CoA | cytosol | 1.2.1.18 | k141_30566_2893_1448 | -

Subsystem: beta-alanine degradation II